Fatty acid elongation in Firmicutes bacterium CAG:41 / [Clostridium] sp. 2789STDY5834935 & sp. 2789STDY5608853 (metagenomic species pangenome msp_0468)
Subsystem of Gut microbiome atlas model msp_0468, a genome-scale metabolic model of Firmicutes bacterium CAG:41 / [Clostridium] sp. 2789STDY5834935 & sp. 2789STDY5608853 (metagenomic species pangenome msp_0468). It holds 3 reactions.
The model file names no subsystems; reactions are grouped by the subsystem or pathway that their identifiers have in BiGG, VMH, KEGG or MetaCyc, so a group may be only a fragment of its pathway.

1. Acetyl-CoA:acetyl-CoA C-acetyltransferase (rxn00874), EC 2.3.1.9, 2.3.1.16
   CoA + 3-Oxohexanoyl-CoA => Acetyl-CoA + Butyryl-CoA  (cytosol)

2. Palmitoyl-CoA hydrolase (rxn00943), EC 3.1.2.2, 3.1.2.22
   H2O + Palmitoyl-CoA => CoA + H+ + Palmitate  (cytosol)

3. (3R)-3-Hydroxyacyl-CoA:NADP+ oxidoreductase (rxn06038), EC 1.1.1.36
   NADPH + H+ + 3-Oxoacyl-CoA => NADP + (R)-3-Hydroxyacyl-CoA  (cytosol)